A KEGG organism pathway
Organism: Novosphingobium sp. ES2-1 (Prokaryotes > Bacteria > Alphaproteobacteria > Novosphingobium)
Projected from a reference pathway through KEGG orthologs, so not all of it need apply to this organism.
Only part of this genome's gene assignments is listed here.

## Reactions
  3,4-Dihydroxybenzoate => 4-Carboxy-2-hydroxymuconate semialdehyde. 3,4-Dihydroxybenzoate + Oxygen <=> 4-Carboxy-2-hydroxymuconate semialdehyde (R01632, EC 1.13.11.8). Catalysed by protocatechuate 4,5-dioxygenase, alpha chain: ligA (IM701_02455), IM701_11995; protocatechuate 4,5-dioxygenase, beta chain: IM701_02460, IM701_12000.
  Fluorene => Fluoren-9-ol. Fluorene + Oxygen + NADH + H+ <=> Fluoren-9-ol + NAD+ + H2O (R05422, EC 1.14.12.12). Catalysed by naphthalene 1,2-dioxygenase subunit alpha: IM701_21205.
  Fluorene => (+)-(3S,4R)-cis-3,4-Dihydroxy-3,4-dihydrofluorene. Fluorene + Oxygen + NADH + H+ <=> (+)-(3S,4R)-cis-3,4-Dihydroxy-3,4-dihydrofluorene + NAD+ (R05423, EC 1.14.12.12). Catalysed by naphthalene 1,2-dioxygenase subunit alpha: IM701_21205.
  Anthracene => Anthracene-cis-1,2-dihydrodiol. Anthracene + Oxygen + NADH + H+ <=> Anthracene-cis-1,2-dihydrodiol + NAD+ (R07704, EC 1.14.12.12). Catalysed by naphthalene 1,2-dioxygenase subunit alpha: IM701_21205.
  Benzo[a]pyrene => Benzo[a]pyrene-cis-9,10-dihydrodiol. Benzo[a]pyrene + Oxygen + NADH + H+ <=> Benzo[a]pyrene-cis-9,10-dihydrodiol + NAD+ (R09159, EC 1.14.12.12). Catalysed by naphthalene 1,2-dioxygenase subunit alpha: IM701_21205.

The pathway described above: Polycyclic aromatic hydrocarbon degradation - Novosphingobium sp. ES2-1
KEGG pathway novo00624
Class: Metabolism > Xenobiotics biodegradation and metabolism
